A KEGG organism pathway
Organism: Yersinia pseudotuberculosis MD67 (Prokaryotes > Bacteria > Enterobacteria > Yersinia)
Projected from a reference pathway through KEGG orthologs, so not all of it need apply to this organism.

[Reactions]
* 7-Methyl-3-oxo-6-octenoyl-CoA => 5-Methylhex-4-enoyl-CoA. 7-Methyl-3-oxo-6-octenoyl-CoA + CoA <=> 5-Methylhex-4-enoyl-CoA + Acetyl-CoA (R08091, EC 2.3.1.16). Catalysed by acetyl-CoA acyltransferase: fadI (BZ21_1933), fadA (BZ21_3623).
* (2E)-5-Methylhexa-2,4-dienoyl-CoA => 3-Hydroxy-5-methylhex-4-enoyl-CoA. (2E)-5-Methylhexa-2,4-dienoyl-CoA + H2O <=> 3-Hydroxy-5-methylhex-4-enoyl-CoA (R08093, EC 4.2.1.17). Catalysed by 3-hydroxyacyl-CoA dehydrogenase / enoyl-CoA hydratase / 3-hydroxybutyryl-CoA epimerase: fadJ (BZ21_1932); 3-hydroxyacyl-CoA dehydrogenase / enoyl-CoA hydratase / 3-hydroxybutyryl-CoA epimerase / enoyl-CoA isomerase: fadB (BZ21_3624).
* 3-Hydroxy-5-methylhex-4-enoyl-CoA => 5-Methyl-3-oxo-4-hexenoyl-CoA. 3-Hydroxy-5-methylhex-4-enoyl-CoA + NAD+ <=> 5-Methyl-3-oxo-4-hexenoyl-CoA + NADH + H+ (R08094, EC 1.1.1.35). Catalysed by 3-hydroxyacyl-CoA dehydrogenase / enoyl-CoA hydratase / 3-hydroxybutyryl-CoA epimerase: fadJ; 3-hydroxyacyl-CoA dehydrogenase / enoyl-CoA hydratase / 3-hydroxybutyryl-CoA epimerase / enoyl-CoA isomerase: fadB.
* 5-Methyl-3-oxo-4-hexenoyl-CoA => 3-Methylcrotonyl-CoA. 5-Methyl-3-oxo-4-hexenoyl-CoA + CoA <=> 3-Methylcrotonyl-CoA + Acetyl-CoA (R08095, EC 2.3.1.16). Catalysed by acetyl-CoA acyltransferase: fadI, fadA.
* cis-2-Methyl-5-isopropylhexa-2,5-dienoyl-CoA => 3-Hydroxy-2,6-dimethyl-5-methylene-heptanoyl-CoA. cis-2-Methyl-5-isopropylhexa-2,5-dienoyl-CoA + H2O <=> 3-Hydroxy-2,6-dimethyl-5-methylene-heptanoyl-CoA (R06411, EC 4.2.1.17). Catalysed by 3-hydroxyacyl-CoA dehydrogenase / enoyl-CoA hydratase / 3-hydroxybutyryl-CoA epimerase: fadJ; 3-hydroxyacyl-CoA dehydrogenase / enoyl-CoA hydratase / 3-hydroxybutyryl-CoA epimerase / enoyl-CoA isomerase: fadB.
* trans-2-Methyl-5-isopropylhexa-2,5-dienoyl-CoA => 3-Hydroxy-2,6-dimethyl-5-methylene-heptanoyl-CoA. trans-2-Methyl-5-isopropylhexa-2,5-dienoyl-CoA + H2O <=> 3-Hydroxy-2,6-dimethyl-5-methylene-heptanoyl-CoA (R06412, EC 4.2.1.17). Catalysed by 3-hydroxyacyl-CoA dehydrogenase / enoyl-CoA hydratase / 3-hydroxybutyryl-CoA epimerase: fadJ; 3-hydroxyacyl-CoA dehydrogenase / enoyl-CoA hydratase / 3-hydroxybutyryl-CoA epimerase / enoyl-CoA isomerase: fadB.

This pathway is Pinene, camphor and geraniol degradation - Yersinia pseudotuberculosis MD67.
KEGG pathway ypu00907
Class: Metabolism > Metabolism of terpenoids and polyketides
